Phenylalanine, tyrosine and tryptophan biosynthesis in Cellulomonas gilvus ATCC 13127
Subsystem of KBase model GCF_000218545.1, a genome-scale metabolic model of Cellulomonas gilvus ATCC 13127. It holds 19 reactions and 15 genes.
The model file names no subsystems; reactions are grouped by the subsystem or pathway that their identifiers have in BiGG, VMH, KEGG or MetaCyc, so a group may be only a fragment of its pathway.

1. L-arogenate:NADP+ oxidoreductase (rxn00526_c0), EC 1.3.1.78, 1.3.1.79
   NADP + Pretyrosine => NADPH + CO2 + L-Tyrosine  (cytosol)
   Genes: CELGI_RS08365
   KEGG R00733

2. ATP:shikimate 3-phosphotransferase (rxn01739_c0), EC 2.7.1.71
   ATP + Shikimate <=> ADP + H+ + 3-phosphoshikimate  (cytosol)
   Genes: CELGI_RS09055
   KEGG R02412

3. Phosphoenolpyruvate:3-phosphoshikimate 5-O-(1-carboxyvinyl)-transferase (rxn02476_c0), EC 2.5.1.19
   Phosphoenolpyruvate + 3-phosphoshikimate <=> Phosphate + 5-O--1-Carboxyvinyl-3-phosphoshikimate  (cytosol)
   Genes: CELGI_RS11840
   KEGG R03460

4. 5-O-(1-Carboxyvinyl)-3-phosphoshikimate phosphate-lyase (chorismate-forming) (rxn01255_c0), EC 4.2.3.5
   5-O--1-Carboxyvinyl-3-phosphoshikimate => Phosphate + Chorismate  (cytosol)
   Genes: CELGI_RS09065
   KEGG R01714

5. Chorismate pyruvate-lyase (amino-accepting) (rxn00727_c0), EC 4.1.3.27
   L-Glutamine + Chorismate => Pyruvate + L-Glutamate + H+ + Anthranilate  (cytosol)
   Genes: CELGI_RS09210 and CELGI_RS00140
   KEGG R00986

6. N-(5-Phospho-D-ribosyl)anthranilate:pyrophosphate phosphoribosyl-transferase (rxn00791_c0), EC 2.4.2.18
   Anthranilate + PRPP => PPi + H+ + N-5-phosphoribosyl-anthranilate  (cytosol)
   Genes: CELGI_RS07220
   KEGG R01073

7. N-(5-Phospho-beta-D-ribosyl)anthranilate ketol-isomerase (rxn02508_c0), EC 5.3.1.24
   N-5-phosphoribosyl-anthranilate => 1-(2-carboxyphenylamino)-1-deoxyribulose 5-phosphate  (cytosol)
   KEGG R03509

8. 1-(2-Carboxyphenylamino)-1-deoxy-D-ribulose-5-phosphate carboxy-lyase(cyclizing) (rxn02507_c0), EC 4.1.1.48
   H+ + 1-(2-carboxyphenylamino)-1-deoxyribulose 5-phosphate => H2O + CO2 + Indoleglycerol phosphate  (cytosol)
   Genes: CELGI_RS09175
   KEGG R03508

9. (1S,2R)-1-C-(indol-3-yl)glycerol 3-phosphate D-glyceraldehyde-3-phosphate-lyase (rxn01682_c0), EC 4.1.2.8, 4.2.1.20
   Indoleglycerol phosphate <=> Glyceraldehyde3-phosphate + indol  (cytosol)
   Genes: CELGI_RS09170 and CELGI_RS09165
   KEGG R02340

10. L-serine hydro-lyase (adding indole; L-tryptophan-forming) (rxn00474_c0), EC 4.2.1.122, 4.2.1.20
   L-Serine + indol => H2O + L-Tryptophan  (cytosol)
   Genes: CELGI_RS09170 and CELGI_RS09165
   KEGG R00674

11. chorismate pyruvate-lyase (amino-accepting; anthranilate-forming) (rxn00726_c0), EC 4.1.3.27
   NH3 + Chorismate => H2O + Pyruvate + H+ + Anthranilate  (cytosol)
   Genes: CELGI_RS09210 and CELGI_RS00140
   KEGG R00985

12. Chorismate pyruvatemutase (rxn01256_c0), EC 5.4.99.5
   Chorismate => Prephenate  (cytosol)
   KEGG R01715

13. prephenate hydro-lyase (decarboxylating; phenylpyruvate-forming) (rxn01000_c0), EC 4.2.1.51, 4.2.1.91
   H+ + Prephenate => H2O + CO2 + Phenylpyruvate  (cytosol)
   Genes: CELGI_RS00885
   KEGG R01373

14. Prephenate:NAD+ oxidoreductase(decarboxylating) (rxn01268_c0), EC 1.3.1.12
   NAD + Prephenate => NADH + CO2 + p-hydroxyphenylpyruvate  (cytosol)
   KEGG R01728

15. Shikimate:NADP+ 3-oxidoreductase (rxn01740_c0), EC 1.1.1.25, 1.1.1.282
   NADP + Shikimate <=> NADPH + H+ + 3-Dehydroshikimate  (cytosol)
   Genes: CELGI_RS08115
   KEGG R02413

16. Phosphoenolpyruvate:D-erythrose-4-phosphate C-(1-carboxyvinyl)transferase (phosphate hydrolysing, 2-carboxy-2-oxoethyl-forming) (rxn01332_c0), EC 2.5.1.54, 4.1.2.15
   H2O + Phosphoenolpyruvate + D-Erythrose4-phosphate => Phosphate + DAHP  (cytosol)
   Genes: CELGI_RS07270
   KEGG R01826

17. 2-Dehydro-3-deoxy-D-arabino-heptonate 7-phosphate phosphate-lyase (cyclyzing) (rxn02212_c0), EC 4.2.3.4
   DAHP => Phosphate + 5-Dehydroquinate  (cytosol)
   Genes: CELGI_RS09050
   KEGG R03083

18. 3-Dehydroquinate hydro-lyase (rxn02213_c0), EC 4.2.1.10
   5-Dehydroquinate => H2O + 3-Dehydroshikimate  (cytosol)
   Genes: CELGI_RS09045
   KEGG R03084

19. L-arogenate:NAD+ oxidoreductase (rxn00525_c0), EC 1.3.1.43, 1.3.1.79
   NAD + Pretyrosine => NADH + CO2 + L-Tyrosine  (cytosol)
   Genes: CELGI_RS08365
   KEGG R00732

Genes: CELGI_RS09170, CELGI_RS09165, CELGI_RS08365, CELGI_RS09055, CELGI_RS09050, CELGI_RS09210, CELGI_RS00140, CELGI_RS08115, CELGI_RS00885, CELGI_RS09065, CELGI_RS07220, CELGI_RS11840, CELGI_RS09045, CELGI_RS07270, CELGI_RS09175